One subsystem of blankName (QuantitativeBiology/ai-hackathon-humangem), a genome-scale metabolic model of Homo sapiens: 109 reactions and 136 genes.

1. ADP phosphohydrolase, EC 3.6.1.5, 3.6.1.6
   ADP + H2O → AMP + H+ + Pi  (cytosol)
   Genes: ENTPD2 or ENTPD1 or ENTPD3 or CANT1 or ENTPD5 or ENTPD8 or ENTPD4 or ENTPD6
   Evidence: PMID 11278936
   Rhea 61437, 61436; KEGG R00122; MetaNetX MNXR96129

2. ATP diphosphate-lyase (cyclizing, EC 4.6.1.1, 4.6.1.2
   ATP → cAMP + PPi  (cytosol)
   Genes: (GUCY1B1 and GUCY1A1) or GUCY2C or ADCY2 or GUCY2F or ADCY7 or ADCY4 or GUCY2D or ADCY3 or ADCY10 or GUCY1A2 or ADCY8 or NPR2 or ADCY9 or ADCY1 or NPR1 or ADCY5 or ADCY6
   Evidence: PMID 10966920, 15659711
   Rhea 15389; KEGG R00089; MetaNetX MNXR95444

3. adenosine 3',5'-phosphate 5'-nucleotidohydrolase, EC 3.1.4.17
   cAMP + H2O → AMP + H+  (cytosol)
   Genes: PDE4A or PDE8A or PDE6C or PDE4C or PDE10A or PDE8B or PDE4D or PDE1A or PDE1B or PDE11A or PDE6A or PDE6B or PDE5A or PDE6H or PDE3B or PDE1C or PDE9A or PDE7B or PDE3A or PDE4B or PDE6G or PDE2A or PDE7A
   Evidence: PMID 10441464, 11368177, 14604994, 17324123, 3007144
   Rhea 25277; KEGG R00191; MetaNetX MNXR95886

4. ATP:AMP phosphotransferase, EC 2.7.4.3
   2 ADP ⇌ AMP + ATP  (cytosol)
   Genes: AK2 or AK6 or AK1 or AK7 or AK3 or AK5 or AK9 or AK4 or AK8 or TAF9
   Evidence: PMID 16798851, 1969292, 211388, 6182143, 6244157
   Rhea 12976, 12973; KEGG R00127; MetaNetX MNXR95450

5. ATP:AMP phosphotransferase, EC 2.7.4.3
   2 ADP ⇌ AMP + ATP  (mitochondria)
   Genes: AK2 or AK6 or AK1 or AK7 or AK3 or AK5 or AK9 or AK4 or AK8 or TAF9
   Evidence: PMID 16798851, 1969292, 211388, 6182143, 6244157
   Rhea 12976, 12973; KEGG R00127; MetaNetX MNXR95450

6. adenosine 5'-monophosphate phosphohydrolase, EC 3.1.3.5
   AMP + H2O → adenosine + Pi  (cytosol)
   Genes: ACP3 or NT5C2 or NT5C1A or NT5C3A or NT5C or NT5E or NT5C3B or RBAK or NT5C1B or NT5M
   Evidence: PMID 1550832
   Rhea 29376, 29375; KEGG R00183; MetaNetX MNXR102037

7. ATP:adenosine 5'-phosphotransferase, EC 2.7.1.20, 2.7.1.74
   adenosine + ATP → ADP + AMP + H+  (cytosol)
   Genes: ADK or DCK
   Evidence: PMID 132087, 3030413, 6315069
   Rhea 20825, 20824; KEGG R00185; MetaNetX MNXR95456

8. Adenosine aminohydrolase, EC 3.5.4.4
   adenosine + H2O → inosine + NH3  (cytosol)
   Genes: ADA2 or ADA
   Evidence: PMID 15016824
   Rhea 24408; KEGG R01560; MetaNetX MNXR95432

9. inosine:phosphate alpha-D-ribosyltransferase, EC 2.4.2.1
   inosine + Pi ⇌ hypoxanthine + ribose-1-phosphate  (cytosol)
   Genes: PNP
   Evidence: PMID 2301, 37803
   Rhea 27646; KEGG R01863; MetaNetX MNXR103347

10. IMP:diphosphate phospho-D-ribosyltransferase, EC 2.4.2.8
   hypoxanthine + PRPP → IMP + PPi  (cytosol)
   Genes: HPRT1
   Evidence: PMID 16861950
   Rhea 17973; KEGG R01132; MetaNetX MNXR100752

11. IMP 1,2-hydrolase (decyclizing), EC 3.5.4.10
   FAICAR ⇌ H2O + IMP  (cytosol)
   Genes: ATIC
   Evidence: PMID 8567683, 9332377
   Rhea 18445; KEGG R01127; MetaNetX MNXR100783

12. IMP:NAD+ oxidoreductase, EC 1.1.1.205
   H2O + IMP + NAD+ → H+ + NADH + xanthosine-5-phosphate  (cytosol)
   Genes: IMPDH1 or IMPDH2
   Evidence: PMID 4371273
   Rhea 11708; KEGG R01130; MetaNetX MNXR100830

13. Xanthosine-5'-phosphate:L-glutamine amido-ligase (AMP-forming), EC 6.3.5.2
   ATP + glutamine + H2O + xanthosine-5-phosphate → AMP + glutamate + GMP + 2 H+ + PPi  (cytosol)
   Genes: GMPS
   Evidence: PMID 3436958, 6260205, 8089153
   Rhea 11681, 11680; KEGG R01231; MetaNetX MNXR100384

14. ATP:GMP phosphotransferase, EC 2.7.4.8
   ADP + GDP ⇌ ATP + GMP  (cytosol)
   Genes: GUK1
   Evidence: PMID 8663313
   Rhea 20783, 20780; KEGG R00332; MetaNetX MNXR100144

15. inosine-5'-phosphate:NADP+ oxidoreductase (aminating), EC 1.7.1.7
   GMP + H+ + NADPH → IMP + NADP+ + NH3  (cytosol)
   Genes: GMPR2 or GMPR
   Evidence: PMID 12009299, 12669231
   Rhea 17185; KEGG R01134; MetaNetX MNXR100382

16. IMP:L-aspartate ligase (GDP-forming), EC 6.3.4.4
   aspartate + GTP + IMP → adenylosuccinate + GDP + 2 H+ + Pi  (cytosol)
   Genes: ADSS2 or ADSS1
   Evidence: PMID 1592113
   Rhea 15753; KEGG R01135; MetaNetX MNXR95495

17. N6-(1,2-dicarboxyethyl)AMP AMP-lyase (fumarate-forming), EC 4.3.2.2
   AMP + fumarate ⇌ adenylosuccinate  (cytosol)
   Genes: TNRC6B or ADSL
   Evidence: PMID 1872474
   Rhea 16853; KEGG R01083; MetaNetX MNXR95493

18. inosine 5'-monophosphate phosphohydrolase, EC 3.1.3.5
   H2O + IMP → inosine + Pi  (cytosol)
   Genes: ACP3 or NT5C2 or NT5C1A or NT5C3A or NT5C or NT5E or NT5C3B or RBAK or NT5C1B or NT5M
   Evidence: PMID 11690631, 7999131
   Rhea 27719, 27718; KEGG R01126; MetaNetX MNXR102030

19. Insosine Kinase
   ATP + inosine → ADP + H+ + IMP  (cytosol)
   Rhea 21141, 21140; MetaNetX MNXR100845

20. guanosine 5'-monophosphate phosphohydrolase, EC 3.1.3.5
   GMP + H2O → guanosine + Pi  (cytosol)
   Genes: ACP3 or NT5C2 or NT5C1A or NT5C3A or NT5C or NT5E or NT5C3B or RBAK or NT5C1B or NT5M
   Evidence: PMID 10899995
   Rhea 27715, 27714; KEGG R01227; MetaNetX MNXR100381

21. guanosine:phosphate alpha-D-ribosyltransferase, EC 2.4.2.15, 2.4.2.1
   guanosine + Pi ⇌ guanine + ribose-1-phosphate  (cytosol)
   Genes: PNP
   Evidence: PMID 2301, 37803
   Rhea 13236, 13233; KEGG R02147; MetaNetX MNXR103345

22. GMP:diphosphate 5-phospho-alpha-D-ribosyltransferase, EC 2.4.2.8
   guanine + PRPP → GMP + PPi  (cytosol)
   Genes: HPRT1
   Evidence: PMID 15178494, 17081813, 7402756
   Rhea 25424; KEGG R01229; MetaNetX MNXR100409

23. Guanine aminohydrolase, EC 3.5.4.3
   guanine + H2O → NH3 + xanthine  (cytosol)
   Genes: GDA
   Evidence: PMID 10348987, 14342518, 16742482, 4821397, 4822729, 950009
   Rhea 14665; KEGG R01676; MetaNetX MNXR100464

24. xanthine:NAD+ oxidoreductase, EC 1.17.1.4
   H2O + NAD+ + xanthine → H+ + NADH + urate  (cytosol)
   Genes: XDH
   Evidence: PMID 11246119, 12632927
   Rhea 16670, 16669; KEGG R02103; MetaNetX MNXR105225

25. MAR06602, EC 1.11.1.7
   H2O2 + urate ⇌ alloxan + 2 H+ + urea  (cytosol)
   Genes: PRDX6 or EPX or PXDN or LPO
   Evidence: PMID 10600166
   MetaNetX MNXR103755

26. MAR06605
   H2O + urate radical ⇌ hydroxide + urate  (cytosol)
   Evidence: PMID 8325534

27. MAR06606
   ascorbate + urate radical ⇌ monodehydroascorbate + urate  (cytosol)
   Evidence: PMID 8325534

28. MAR06607
   H2O + urate radical ⇌ hydroxyl radical + urate  (cytosol)

29. urate:oxygen oxidoreductase, EC 1.7.3.3
   H2O + O2 + urate ⇌ 5-hydroxyisourate + H2O2  (cytosol)
   Rhea 21371, 21368; KEGG R02106; MetaNetX MNXR105144

30. MAR06610
   5-hydroxyisourate + H2O → allantoin + CO2  (cytosol)
   Evidence: PMID 8248161, 11342423

31. (S)-allantoin amidohydrolase, EC 3.5.2.5
   allantoin + H2O ⇌ allantoate + H+  (cytosol)
   Evidence: PMID 11342423, 8248161
   Rhea 30822, 30819; KEGG R02425; MetaNetX MNXR95769

32. Allantoate amidinohydrolase, EC 3.5.3.4
   allantoate + H2O → urea + ureidoglycolate  (cytosol)
   Genes: ALLC
   Rhea 11017, 11016; KEGG R02422; MetaNetX MNXR95767

33. MAR03167, EC 2.5.1.18
   urate → H+ + urate radical  (cytosol)
   Evidence: PMID 8325534

34. Xanthine:oxygen oxidoreductase, EC 1.17.3.2
   H2O + O2 + xanthine → H2O2 + urate  (cytosol)
   Genes: XDH
   Evidence: PMID 16087479, 1643670, 16756494, 18600557, 8343533
   Rhea 21133, 21132; KEGG R02107; MetaNetX MNXR105228

35. xanthosine:orthophosphate ribosyltransferase, EC 2.4.2.1
   Pi + xanthosine ⇌ ribose-1-phosphate + xanthine  (cytosol)
   Genes: PNP
   Evidence: PMID 2301, 37803
   Rhea 27638; KEGG R02297; MetaNetX MNXR103349

36. XMP:pyrophosphate phosphoribosyltransferase, EC 2.4.2.22
   PRPP + xanthine → PPi + xanthosine-5-phosphate  (cytosol)
   Genes: HPRT1
   Rhea 10800; KEGG R02142

37. Xanthosine-5'-phosphate:ammonia ligase (AMP-forming), EC 6.3.4.1
   ATP + NH3 + xanthosine-5-phosphate → AMP + GMP + H+ + PPi  (cytosol)
   Genes: GMPS
   Evidence: PMID 6260205, 6698284, 7559506, 7706277, 8089153
   Rhea 18301; KEGG R01230; MetaNetX MNXR100383

38. xanthosine 5'-phosphate phosphohydrolase, EC 3.1.3.5
   H2O + xanthosine-5-phosphate → Pi + xanthosine  (cytosol)
   Genes: ACP3 or NT5C2 or NT5C1A or NT5C3A or NT5C or NT5E or NT5C3B or RBAK or NT5C1B or NT5M
   Evidence: PMID 11690631, 17405878, 6284244, 7999131
   Rhea 28530; KEGG R02719; MetaNetX MNXR102029

39. Deoxyguanosine:orthophosphate ribosyltransferase, EC 2.4.2.1, 2.4.2.4
   2-deoxy-D-ribose-1-phosphate + guanine ⇌ deoxyguanosine + Pi  (cytosol)
   Genes: PNP
   Evidence: PMID 2301, 37803
   Rhea 27741, 27738; KEGG R01969; MetaNetX MNXR103346

40. ATP:deoxyguanosine 5'-phosphotransferase, EC 2.7.1.113
   ATP + deoxyguanosine → ADP + dGMP + H+  (cytosol)
   Genes: DGUOK
   Evidence: PMID 15748706
   Rhea 19201; KEGG R01967; MetaNetX MNXR97323

41. 2'-deoxyguanosine 5'-monophosphate phosphohydrolase, EC 3.1.3.5
   dGMP + H2O → deoxyguanosine + Pi  (cytosol)
   Genes: ACP3 or NT5C2 or NT5C1A or NT5C3A or NT5C or NT5E or NT5C3B or RBAK or NT5C1B or NT5M
   Evidence: PMID 11690631, 17405878, 6284244, 7999131
   Rhea 29379; KEGG R01968; MetaNetX MNXR102038

42. ATP:dGMP phosphotransferase, EC 2.7.4.8
   ADP + dGDP ⇌ ATP + dGMP  (cytosol)
   Genes: GUK1
   Evidence: PMID 164875, 211390, 3024975, 4307347, 5552394
   Rhea 12700, 12697; KEGG R02090; MetaNetX MNXR97320

43. hypoxanthine:NAD+ oxidoreductase, EC 1.17.1.4
   H2O + hypoxanthine + NAD+ → H+ + NADH + xanthine  (cytosol)
   Genes: XDH
   Evidence: PMID 2713424, 8248161
   Rhea 24671, 24670; KEGG R01768; MetaNetX MNXR100747

44. Hypoxanthine:oxygen oxidoreductase, EC 1.17.3.2
   H2O + hypoxanthine + O2 → H2O2 + xanthine  (cytosol)
   Genes: XDH
   Evidence: PMID 11993848, 1643670, 3010873, 8343533
   Rhea 68012; KEGG R01769; MetaNetX MNXR105229

45. Deoxyinosine:orthophosphate ribosyltransferase, EC 2.4.2.1, 2.4.2.4
   2-deoxy-D-ribose-1-phosphate + hypoxanthine ⇌ deoxyinosine + Pi  (cytosol)
   Genes: PNP
   Evidence: PMID 2301, 37803
   Rhea 27753, 27750; KEGG R02748; MetaNetX MNXR103348

46. Adenosine Kinase
   adenosine + GTP → AMP + GDP + H+  (cytosol)
   Evidence: PMID 16816105, 17403938
   Rhea 52533, 52532; MetaNetX MNXR95457

47. Adenosine Kinase
   adenosine + dGTP → AMP + dGDP + H+  (cytosol)
   Evidence: PMID 16816105, 17403938
   Rhea 52537, 52536; MetaNetX MNXR95458

48. dGTP:pyruvate 2-O-phosphotransferase, EC 2.7.1.40
   dGDP + H+ + PEP → dGTP + pyruvate  (cytosol)
   Genes: PKM or PKLR
   Evidence: PMID 1009117, 7154942
   Rhea 30793, 30791; KEGG R01858; MetaNetX MNXR95613

49. ATP:dGDP phosphotransferase, EC 2.7.4.6
   ADP + dGTP ⇌ ATP + dGDP  (cytosol)
   Genes: NME3 or NME4 or NME7 or NME6 or NME1 or NME2
   Evidence: PMID 11768308, 2546816, 2832402
   Rhea 27693, 27690; KEGG R01857; MetaNetX MNXR96118

50. adenosine 5'-monophosphate phosphohydrolase, EC 3.1.3.5
   AMP + H2O → adenosine + Pi  (extracellular)
   Genes: ACP3 or NT5C2 or NT5C1A or NT5C3A or NT5C or NT5E or NT5C3B or RBAK or NT5C1B or NT5M
   Evidence: PMID 1550832
   Rhea 29376, 29375; KEGG R00183; MetaNetX MNXR102037

51. Adenosine aminohydrolase, EC 3.5.4.4
   adenosine + H2O → inosine + NH3  (extracellular)
   Genes: ADA2 or ADA
   Evidence: PMID 15016824
   Rhea 24408; KEGG R01560; MetaNetX MNXR95432

52. adenosine 5'-monophosphate phosphohydrolase, EC 3.1.3.5
   AMP + H2O → adenosine + Pi  (mitochondria)
   Genes: ACP3 or NT5C2 or NT5C1A or NT5C3A or NT5C or NT5E or NT5C3B or RBAK or NT5C1B or NT5M
   Evidence: PMID 1550832
   Rhea 29376, 29375; KEGG R00183; MetaNetX MNXR102037

53. GTP diphosphate-lyase (cyclizing, EC 4.6.1.1, 4.6.1.2
   GTP → cGMP + PPi  (cytosol)
   Genes: (GUCY1B1 and GUCY1A1) or GUCY2C or ADCY2 or GUCY2F or ADCY7 or ADCY4 or GUCY2D or ADCY3 or ADCY10 or GUCY1A2 or ADCY8 or NPR2 or ADCY9 or ADCY1 or NPR1 or ADCY5 or ADCY6
   Evidence: PMID 11952099
   Rhea 13665; KEGG R00434; MetaNetX MNXR100463

54. Guanosine 3',5'-cyclic phosphate 5'-nucleotidohydrolase, EC 3.1.4.17, 3.1.4.35
   cGMP + H2O → GMP + H+  (cytosol)
   Genes: PDE4A or PDE8A or PDE6C or PDE4C or PDE10A or PDE8B or PDE4D or PDE1A or PDE1B or PDE11A or PDE6A or PDE6B or PDE5A or PDE6H or PDE3B or PDE1C or PDE9A or PDE7B or PDE3A or PDE4B or PDE6G or PDE2A or PDE7A
   Evidence: PMID 14604994
   Rhea 16957; KEGG R01234; MetaNetX MNXR100078

55. AMP aminohydrolase, EC 3.5.4.17, 3.5.4.6
   AMP + H2O → IMP + NH3  (cytosol)
   Genes: AMPD2 or AMPD1 or AMPD3
   Evidence: PMID 12482028, 7034783
   Rhea 14777; KEGG R00181; MetaNetX MNXR95824

56. AMP:diphosphate phospho-D-ribosyltransferase, EC 2.4.2.7
   adenine + PRPP → AMP + PPi  (cytosol)
   Genes: APRT
   Evidence: PMID 6778226, 692402
   Rhea 16612, 16609; KEGG R00190; MetaNetX MNXR95482

57. AMP:diphosphate phospho-D-ribosyltransferase, EC 2.4.2.7
   adenine + PRPP → AMP + PPi  (extracellular)
   Genes: APRT
   Evidence: PMID 6778226, 692402
   Rhea 16612, 16609; KEGG R00190; MetaNetX MNXR95482

58. GDP phosphohydrolase, EC 3.6.1.5, 3.6.1.6, 3.6.1.42
   GDP + H2O → GMP + H+ + Pi  (extracellular)
   Genes: ENTPD2 or ENTPD1 or ENTPD3 or CANT1 or ENTPD5 or ENTPD8 or ENTPD4 or ENTPD6
   Evidence: PMID 8529670
   Rhea 22157, 22156; KEGG R00328; MetaNetX MNXR101928

59. guanosine 5'-monophosphate phosphohydrolase, EC 3.1.3.5
   GMP + H2O → guanosine + Pi  (extracellular)
   Genes: ACP3 or NT5C2 or NT5C1A or NT5C3A or NT5C or NT5E or NT5C3B or RBAK or NT5C1B or NT5M
   Evidence: PMID 10899995
   Rhea 27715, 27714; KEGG R01227; MetaNetX MNXR100381

60. ATP:GMP phosphotransferase, EC 2.7.4.8
   ADP + GDP ⇌ ATP + GMP  (mitochondria)
   Genes: GUK1
   Evidence: PMID 8663313
   Rhea 20783, 20780; KEGG R00332; MetaNetX MNXR100144

61. ATP:guanosine 5'-phosphotransferase, EC 2.7.1.73
   ADP + GMP + H+ → ATP + guanosine  (mitochondria)
   Rhea 27712, 27710; KEGG R01228; MetaNetX MNXR100432

62. GTP diphosphohydrolase (diphosphate-forming), EC 3.6.1.19, 3.6.1.8
   GTP + H2O → GMP + H+ + PPi  (cytosol)
   Genes: ITPA
   Evidence: PMID 11278832, 4310599
   Rhea 29392, 29391; KEGG R00426; MetaNetX MNXR102052

63. GTP:pyruvate 2-O-phosphotransferase, EC 2.7.1.40
   GDP + H+ + PEP → GTP + pyruvate  (cytosol)
   Genes: PKM or PKLR
   Evidence: PMID 1009117, 7154942
   Rhea 30297, 30295; KEGG R00430; MetaNetX MNXR100460

64. ITP phosphohydrolase, EC 3.6.1.5
   H2O + ITP → H+ + IDP + Pi  (extracellular)
   Genes: ENTPD1 or ENTPD3 or ENTPD8
   Evidence: PMID 15652174, 16752921, 17095758
   Rhea 28331, 28330; KEGG R00719; MetaNetX MNXR100892

65. 5-phosphoribosylamine:diphosphate phospho-alpha-D-ribosyltransferase (glutamate-amidating), EC 2.4.2.14
   glutamine + H2O + PRPP → 5-phosphoribosylamine + glutamate + PPi  (cytosol)
   Genes: PPAT
   Evidence: PMID 447621, 8380692
   Rhea 14907, 14905; KEGG R01072; MetaNetX MNXR100287

66. 5-Phospho-D-ribosylamine:glycine ligase (ADP-forming), EC 6.3.4.13
   5-phosphoribosylamine + ATP + glycine → ADP + GAR + H+ + Pi  (cytosol)
   Genes: GART
   Evidence: PMID 8299947
   Rhea 17453; KEGG R04144; MetaNetX MNXR103139

67. ITP:D-glucose 6-phosphotransferase, EC 2.7.1.1
   glucose + ITP → glucose-6-phosphate + H+ + IDP  (cytosol)
   Genes: HKDC1 or HK1 or HK2 or HK3
   Evidence: PMID 16906315, 7061426, 7150652, 8717435
   KEGG R00725; MetaNetX MNXR105324

68. ATP:IDP phosphotransferase, EC 2.7.4.6
   ADP + ITP ⇌ ATP + IDP  (cytosol)
   Genes: NME3 or NME4 or NME7 or NME6 or NME1 or NME2
   Evidence: PMID 11768308
   Rhea 30350, 30347; KEGG R00722; MetaNetX MNXR101941

69. ITP:D-fructose 6-phosphotransferase, EC 2.7.1.1
   fructose + ITP → fructose-6-phosphate + H+ + IDP  (cytosol)
   Genes: HKDC1 or HK1 or HK2 or HK3
   Evidence: PMID 16906315, 7061426, 7150652, 8717435
   KEGG R00876; MetaNetX MNXR105326

70. ITP:D-mannose 6-phosphotransferase, EC 2.7.1.1
   ITP + mannose → H+ + IDP + mannose-6-phosphate  (cytosol)
   Genes: HKDC1 or HK1 or HK2 or HK3
   Evidence: PMID 16906315, 7061426, 7150652, 8717435
   KEGG R01327; MetaNetX MNXR105328

71. ITP:D-glucosamine 6-phosphotransferase, EC 2.7.1.1
   glucosamine + ITP → glucosamine-6-phosphate + H+ + IDP  (cytosol)
   Genes: HKDC1 or HK1 or HK2 or HK3
   Evidence: PMID 16906315, 7061426, 7150652, 8717435
   KEGG R01964; MetaNetX MNXR105330

72. 2'-deoxyadenosine 5'-triphosphate:oxydized-thioredoxin 2'-oxidoreductase, EC 1.17.4.1
   ATP + thioredoxin → dATP + H2O + oxidized thioredoxin  (cytosol)
   Genes: (RRM2B and TXN2 and RRM1 and RRM2) or (RRM2B and TXN and RRM1 and RRM2)
   Evidence: PMID 6121703, 8074691
   KEGG R02014; MetaNetX MNXR104060, MNXR104070

73. dATP:D-glucose 6-phosphotransferase, EC 2.7.1.1
   dATP + glucose → dADP + glucose-6-phosphate + H+  (cytosol)
   Genes: HKDC1 or HK1 or HK2 or HK3
   Evidence: PMID 16906315, 7061426, 7150652, 8717435
   KEGG R01139; MetaNetX MNXR105325

74. dATP:pyruvate 2-O-phosphotransferase, EC 2.7.1.40
   dADP + H+ + PEP → dATP + pyruvate  (cytosol)
   Genes: PKM or PKLR
   Evidence: PMID 1009117, 7154942
   Rhea 30729, 30727; KEGG R01138; MetaNetX MNXR97145

75. dATP:D-fructose 6-phosphotransferase, EC 2.7.1.1
   dATP + fructose → dADP + fructose-6-phosphate + H+  (cytosol)
   Genes: HKDC1 or HK1 or HK2 or HK3
   Evidence: PMID 16906315, 7061426, 7150652, 8717435
   KEGG R01140; MetaNetX MNXR105327

76. ATP:dAMP phosphotransferase, EC 2.7.4.11, 2.7.4.3
   ADP + dADP ⇌ ATP + dAMP  (cytosol)
   Genes: AK2 or ACADVL or AK6 or ACOX3 or AK1 or ACADM or AK7 or AK3 or ACAD8 or AK5 or AK9 or AK4 or AK8 or ACAD9
   Evidence: PMID 11768308
   Rhea 23103, 23100; KEGG R01547; MetaNetX MNXR96117

77. 2'-deoxyadenosine 5'-monophosphate phosphohydrolase, EC 3.1.3.5
   dAMP + H2O → deoxyadenosine + Pi  (cytosol)
   Genes: ACP3 or NT5C2 or NT5C1A or NT5C3A or NT5C or NT5E or NT5C3B or RBAK or NT5C1B or NT5M
   Evidence: PMID 11690631, 17405878, 6284244, 7999131
   Rhea 29371; KEGG R02088; MetaNetX MNXR102036

78. deoxyadenosine aminohydrolase, EC 3.5.4.4
   deoxyadenosine + H2O → deoxyinosine + NH3  (cytosol)
   Genes: ADA2 or ADA
   Evidence: PMID 12381379, 4625871, 9388
   Rhea 28190; KEGG R02556; MetaNetX MNXR97076

79. Deoxyadenosine:orthophosphate ribosyltransferase, EC 2.4.2.1, 2.4.2.4
   2-deoxy-D-ribose-1-phosphate + adenine ⇌ deoxyadenosine + Pi  (cytosol)
   Genes: PNP
   Evidence: PMID 2301, 37803
   Rhea 27742; KEGG R02557; MetaNetX MNXR103344

80. ATP:dADP phosphotransferase, EC 2.7.4.6
   ADP + dATP ⇌ ATP + dADP  (cytosol)
   Genes: NME3 or NME4 or NME7 or NME6 or NME1 or NME2
   Evidence: PMID 11768308
   Rhea 27677, 27674; KEGG R01137; MetaNetX MNXR101940

81. dATP:D-mannose 6-phosphotransferase, EC 2.7.1.1
   dATP + mannose → dADP + H+ + mannose-6-phosphate  (cytosol)
   Genes: HKDC1 or HK1 or HK2 or HK3
   Evidence: PMID 16906315, 7061426, 7150652, 8717435
   KEGG R01330; MetaNetX MNXR105329

82. dATP:D-glucosamine 6-phosphotransferase, EC 2.7.1.1
   dATP + glucosamine → dADP + glucosamine-6-phosphate + H+  (cytosol)
   Genes: HKDC1 or HK1 or HK2 or HK3
   Evidence: PMID 16906315, 7061426, 7150652, 8717435
   KEGG R01965; MetaNetX MNXR105331

83. 2'-deoxyadenosine 5'-diphosphate:oxidized-thioredoxin 2'-oxidoreductase, EC 1.17.4.1
   ADP + thioredoxin → dADP + H2O + oxidized thioredoxin  (cytosol)
   Genes: (RRM2B and TXN2 and RRM1 and RRM2) or (RRM2B and TXN and RRM1 and RRM2)
   Evidence: PMID 6121703, 8074691
   Rhea 28034; KEGG R02017; MetaNetX MNXR104060

84. 2'-deoxyguanosine 5'-triphosphate:oxydized-thioredoxin 2'-oxidoreductase, EC 1.17.4.1
   GTP + thioredoxin → dGTP + H2O + oxidized thioredoxin  (cytosol)
   Genes: (RRM2B and TXN2 and RRM1 and RRM2) or (RRM2B and TXN and RRM1 and RRM2)
   Evidence: PMID 6121703, 8074691
   KEGG R02020; MetaNetX MNXR104060, MNXR104073

85. 2'-deoxyguanosine 5'-diphosphate:oxidized-thioredoxin 2'-oxidoreductase, EC 1.17.4.1
   GDP + thioredoxin → dGDP + H2O + oxidized thioredoxin  (cytosol)
   Genes: (RRM2B and TXN2 and RRM1 and RRM2) or (RRM2B and TXN and RRM1 and RRM2)
   Evidence: PMID 6121703, 8074691
   Rhea 28030; KEGG R02019; MetaNetX MNXR104060, MNXR104062

86. 2'-deoxyuridine 5'-triphosphate:oxydized-thioredoxin 2'-oxidoreductase, EC 1.17.4.1
   CTP + thioredoxin → dCTP + H2O + oxidized thioredoxin  (cytosol)
   Genes: (RRM2B and TXN2 and RRM1 and RRM2) or (RRM2B and TXN and RRM1 and RRM2)
   Evidence: PMID 6121703, 8074691
   KEGG R02022; MetaNetX MNXR104060, MNXR104076

87. 2'-deoxyuridine 5'-triphosphate:oxydized-thioredoxin 2'-oxidoreductase, EC 1.17.4.1
   thioredoxin + UTP → dUTP + H2O + oxidized thioredoxin  (cytosol)
   Genes: (RRM2B and TXN2 and RRM1 and RRM2) or (RRM2B and TXN and RRM1 and RRM2)
   Evidence: PMID 6121703, 8074691
   KEGG R02023; MetaNetX MNXR104060, MNXR104079

88. 2'-deoxycytidine diphosphate:oxidized-thioredoxin 2'-oxidoreductase, EC 1.17.4.1
   CDP + thioredoxin → dCDP + H2O + oxidized thioredoxin  (cytosol)
   Genes: (RRM2B and TXN2 and RRM1 and RRM2) or (RRM2B and TXN and RRM1 and RRM2)
   Evidence: PMID 6121703, 8074691
   Rhea 28038; KEGG R02024; MetaNetX MNXR104060, MNXR104064

89. 2'-deoxyuridine 5'-diphosphate:oxidized-thioredoxin 2'-oxidoreductase, EC 1.17.4.1
   thioredoxin + UDP → dUDP + H2O + oxidized thioredoxin  (cytosol)
   Genes: (RRM2B and TXN2 and RRM1 and RRM2) or (RRM2B and TXN and RRM1 and RRM2)
   Evidence: PMID 6121703, 8074691
   Rhea 28026; KEGG R02018; MetaNetX MNXR104060, MNXR104066

90. 1-(5-phospho-D-ribosyl)-5-amino-4-imidazolecarboxylate carboxy-lyase, EC 4.1.1.21
   5-phosphoribosyl-4-carboxy-5-aminoimidazole + H+ ⇌ AIR + CO2  (cytosol)
   Genes: PAICS
   Evidence: PMID 4772278
   Rhea 10792; KEGG R04209; MetaNetX MNXR108735, MNXR95646

91. 5'-Phosphoribosylformylglycinamide:L-glutamine amido-ligase (ADP-forming), EC 6.3.5.3
   ATP + glutamine + H2O + N-formyl-GAR → 5-phosphoribosylformylglycinamidine + ADP + glutamate + H+ + Pi  (cytosol)
   Genes: PFAS
   Evidence: PMID 6722784
   Rhea 17129; KEGG R04463; MetaNetX MNXR103165, MNXR108904

92. 2-(Formamido)-N1-(5-phosphoribosyl)acetamidine cyclo-ligase (ADP-forming), EC 6.3.3.1
   5-phosphoribosylformylglycinamidine + ATP → ADP + AIR + 2 H+ + Pi  (cytosol)
   Genes: GART
   Evidence: PMID 4084560
   Rhea 23032; KEGG R04208; MetaNetX MNXR103157, MNXR108734

93. 1-(5-Phosphoribosyl)-5-amino-4-carboxyimidazole:L-aspartate ligase (ADP-forming), EC 6.3.2.6
   5-phosphoribosyl-4-carboxy-5-aminoimidazole + aspartate + ATP → ADP + H+ + Pi + SAICAR  (cytosol)
   Genes: PAICS
   Evidence: PMID 17224163
   Rhea 22628; KEGG R04591; MetaNetX MNXR103158, MNXR108987

94. 1-(5'-Phosphoribosyl)-5-amino-4-(N-succinocarboxamide)-imidazole AMP-lyase, EC 4.3.2.2
   AICAR + fumarate ⇌ SAICAR  (cytosol)
   Genes: TNRC6B or ADSL
   Evidence: PMID 1872474
   Rhea 23920; KEGG R04559; MetaNetX MNXR108966, MNXR95494

95. 10-Formyltetrahydrofolate:5'-phosphoribosyl-5-amino-4-imidazolecarboxamide formyltransferase, EC 2.1.2.3
   10-formyl-THF + AICAR ⇌ FAICAR + THF  (cytosol)
   Genes: ATIC
   Evidence: PMID 11381136
   Rhea 22192; KEGG R04560; MetaNetX MNXR95639

96. GTP:uridine 5'-phosphotransferase, EC 2.7.1.48
   GTP + uridine → GDP + H+ + UMP  (cytosol)
   Genes: UCK1 or UCK2 or UCKL1
   Rhea 27651, 27650; KEGG R00968; MetaNetX MNXR105163

97. MAR06603, EC 1.11.1.7
   H2O2 + urate ⇌ alloxan + 2 H+ + urea  (extracellular)
   Genes: PRDX6 or EPX or PXDN or LPO
   Evidence: PMID 10600166
   MetaNetX MNXR103755

98. ADP-ribose ribophosphohydrolase, EC 3.6.1.13, 3.6.1.53
   ADP-ribose + H2O → AMP + 2 H+ + ribose-5-phosphate  (cytosol)
   Genes: NUDT5 or ADPRM or NUDT9
   Rhea 10412; KEGG R01054; MetaNetX MNXR106807, MNXR95480

99. Hypoxanthine:oxygen oxidoreductase, EC 1.17.3.2
   FAD + H2O + hypoxanthine → FADH2 + xanthine  (peroxisome)
   Genes: XDH
   Rhea 68012; KEGG R01769; MetaNetX MNXR105229

100. xanthine:NAD+ oxidoreductase, EC 1.17.1.4
   H2O + NAD+ + xanthine → H+ + NADH + urate  (peroxisome)
   Genes: XDH
   Evidence: PMID 11246119, 12632927
   Rhea 16670, 16669; KEGG R02103; MetaNetX MNXR105225

101. Xanthine:oxygen oxidoreductase, EC 1.17.3.2
   FAD + H2O + xanthine → FADH2 + urate  (peroxisome)
   Genes: XDH
   Evidence: PMID 16087479, 1643670, 16756494, 18600557, 8343533
   Rhea 21133, 21132; KEGG R02107; MetaNetX MNXR105228

102. Adenine aminohydrolase
   adenine + H2O → hypoxanthine + NH3  (cytosol)
   Rhea 23688; KEGG R01244

103. ATP:GDP phosphotransferase, EC 2.7.4.6
   ADP + GTP ⇌ ATP + GDP  (cytosol)
   Genes: NME3 or NME4 or NME7 or NME6 or NME1 or NME2
   Evidence: PMID 11768308
   Rhea 27689, 27686; KEGG R00330; MetaNetX MNXR96119

104. ATP:GDP phosphotransferase, EC 2.7.4.6
   ADP + GTP ⇌ ATP + GDP  (mitochondria)
   Genes: NME3 or NME4 or NME7 or NME6 or NME1 or NME2
   Evidence: PMID 11768308
   Rhea 27689, 27686; KEGG R00330; MetaNetX MNXR96119

105. ATP:dADP phosphotransferase, EC 2.7.4.6
   ADP + dATP → ATP + dADP  (mitochondria)
   Genes: NME3 or NME4 or NME7 or NME6 or NME1 or NME2
   Evidence: PMID 11768308
   Rhea 27676, 27674; KEGG R01137; MetaNetX MNXR101940

106. ATP:dGDP phosphotransferase, EC 2.7.4.6
   ADP + dGTP → ATP + dGDP  (mitochondria)
   Genes: NME3 or NME4 or NME7 or NME6 or NME1 or NME2
   Evidence: PMID 11768308, 2546816, 2832402
   Rhea 27692, 27690; KEGG R01857; MetaNetX MNXR96118

107. 3'-Nucleotidase (AMP), Lysosomal, EC 3.1.3.2
   H2O + 3-Adenosine Monophosphate → adenosine + Pi  (lysosome)
   Genes: ACP3 or ACP5 or ACP2 or ACP6
   MetaNetX MNXR94935

108. Peroxidase, EC 1.11.1.7
   H2O2 + urate ⇌ 2 H+ + urea + alloxan  (nucleus)
   Genes: MPO
   Evidence: PMID 10600166
   MetaNetX MNXR103755

109. 5-hydroxy-2-oxo-4-ureido-2,5-dihydro-1H-imidazole-5-carboxylate carboxy-lyase [(S)-allantoin-forming], EC 4.1.1.97
   H+ + 5-Hydroxy-2-oxo-4-ureido-2,5-dihydro-1H-imidazole-5-carboxylate → allantoin + CO2  (cytosol)
   Genes: URAD
   Evidence: PMID 16462750
   Rhea 26301; KEGG R06604

Genes: ENTPD2, ENTPD1, ENTPD3, CANT1, ENTPD5, ENTPD8, ENTPD4, ENTPD6, GUCY1B1, GUCY1A1, GUCY2C, ADCY2, GUCY2F, ADCY7, ADCY4, GUCY2D, ADCY3, ADCY10, GUCY1A2, ADCY8, NPR2, ADCY9, ADCY1, NPR1, ADCY5, ADCY6, AK2, AK6, AK1, AK7, AK3, AK5, AK9, AK4, AK8, TAF9, ACP3, NT5C2, NT5C1A, NT5C3A, NT5C, NT5E, NT5C3B, RBAK, NT5C1B, NT5M, ADK, DCK, PDE4A, PDE8A, PDE6C, PDE4C, PDE10A, PDE8B, PDE4D, PDE1A, PDE1B, PDE11A, PDE6A, PDE6B, PDE5A, PDE6H, PDE3B, PDE1C, PDE9A, PDE7B, PDE3A, PDE4B, PDE6G, PDE2A, PDE7A, GUK1, ATIC, IMPDH1, IMPDH2, ADSS2, ADSS1, GMPS, AMPD2, AMPD1, AMPD3, APRT, ITPA, PKM, PKLR, PPAT, TNRC6B, ADSL, HPRT1, GMPR2, GMPR, ACADVL, ACOX3, ACADM, ACAD8, ACAD9, ADA2, ADA, HKDC1, HK1, HK2, HK3, GDA, XDH, PNP, DGUOK, RRM2B, TXN2, RRM1, RRM2, TXN, GART, PAICS, PFAS, UCK1, UCK2, UCKL1, ALLC, PRDX6, EPX, PXDN, LPO, NUDT5, ADPRM, NUDT9, NME3, NME4, NME7, NME6, NME1, NME2, ACP5, ACP2, ACP6, MPO, URAD

Subsystem: Purine metabolism